Riboflavin metabolism in Desulfovibrio desulfuricans ND132
Subsystem of Path2Models BMID000000140396, a genome-scale metabolic model of Desulfovibrio desulfuricans ND132. It holds 12 reactions and 14 genes.
The model assigns no subsystems; reactions are grouped by the KEGG pathway of their KEGG reaction, so a group may be only a fragment of its pathway. Arrows are two-way because the pipeline did not curate directions.

1. ATP:FMN adenylyltransferase, EC 2.7.7.2
   H(+) + ATP + flavin mononucleotide ⇌ diphosphate(3-) + FAD  (intracellular)
   Genes: DND132_3172 or MetaCyc_GH21_3230_MONOMER

2. GTP 7,8-8,9-dihydrolase (diphosphate-forming), EC 3.5.4.25
   3 H2O + GTP ⇌ 2 H(+) + diphosphate(3-) + formate + 2,5-diamino-4-hydroxy-6-(5-phosphonatoribosylamino)pyrimidine(3-)  (intracellular)
   Genes: DND132_1684 or MetaCyc_GH21_1725_MONOMER

3. 2,5-Diamino-6-hydroxy-4-(5-phosphoribosylamino)-pyrimidine 2-aminohydrolase, EC 3.5.4.26
   H(+) + H2O + 2,5-diamino-4-hydroxy-6-(5-phosphonatoribosylamino)pyrimidine(3-) ⇌ NH4(+) + 5-amino-6-(5-phospho-D-ribosylamino)uracil  (intracellular)
   Genes: DND132_1677 or MetaCyc_GH21_1718_MONOMER

4. 5-amino-6-(5-phosphoribitylamino)uracil:NADP+ 1'-oxidoreductase, EC 1.1.1.193
   H(+) + 5-amino-6-(5-phospho-D-ribosylamino)uracil + NADPH ⇌ 5-amino-6-(5-phospho-D-ribitylamino)uracil + NADP(+)  (intracellular)
   Genes: DND132_1677 or MetaCyc_GH21_1718_MONOMER

5. R07280, EC 3.1.3.-
   5-amino-6-(D-ribitylamino)uracil + phosphate ⇌ 5-amino-6-(5-phospho-D-ribitylamino)uracil + H2O  (intracellular)

6. FMNH2:NADP+ oxidoreductase, EC 1.5.1.-, 1.5.1.29, 1.5.1.38, 1.5.1.39
   2 H(+) + flavin mononucleotide + NADPH ⇌ FMNH2 + NADP(+)  (intracellular)
   Genes: MetaCyc_GH21_2593_MONOMER

7. FMNH2:NAD+ oxidoreductase, EC 1.5.1.-, 1.5.1.29, 1.5.1.39, 1.5.1.41, 1.5.1.42
   2 H(+) + NADH(2-) + flavin mononucleotide ⇌ FMNH2 + NAD(+)  (intracellular)
   Genes: MetaCyc_GH21_2574_MONOMER

8. D-ribulose 5-phosphate formate-lyase (L-3,4-dihydroxybutan-2-one 4-phosphate-forming), EC 4.1.99.12
   H(+) + 1-deoxy-L-glycero-tetrulose 4-phosphate + formate ⇌ D-ribulose 5-phosphate(2-)  (intracellular)
   Genes: DND132_1684 or DND132_1733 or MetaCyc_GH21_1774_MONOMER

9. ATP:riboflavin 5'-phosphotransferase, EC 2.7.1.26
   H(+) + flavin mononucleotide + ADP ⇌ riboflavin + ATP  (intracellular)
   Genes: DND132_3172 or MetaCyc_GH21_3230_MONOMER

10. 6,7-Dimethyl-8-(1-D-ribityl)lumazine:6,7-dimethyl-8-(1-D-ribityl)lumazine 2,3-butanediyltransferase, EC 2.5.1.9
   H(+) + riboflavin + 5-amino-6-(D-ribitylamino)uracil ⇌ H(+) + 2 6,7-dimethyl-8-(1-D-ribityl)lumazine  (intracellular)
   Genes: DND132_1679 or MetaCyc_GH21_1720_MONOMER

11. 5-amino-6-(D-ribitylamino)uracil butanedionetransferase, EC 2.5.1.78, 2.5.1.9
   H(+) + 6,7-dimethyl-8-(1-D-ribityl)lumazine + 2 H2O + phosphate ⇌ H(+) + 1-deoxy-L-glycero-tetrulose 4-phosphate + 5-amino-6-(D-ribitylamino)uracil  (intracellular)
   Genes: DND132_1683 or MetaCyc_GH21_1724_MONOMER

12. CTP:riboflavin 5'-phosphotransferase, EC 2.7.1.161
   H(+) + CDP + flavin mononucleotide ⇌ riboflavin + CTP(3-)  (intracellular)
   Genes: DND132_3172